Folate Metabolism in an organism or community that the file does not name
Subsystem of Saureus_iSB619 (cnapy-org/metabolic-pathway-maps), a genome-scale metabolic model of an organism or community that the file does not name. It holds 8 reactions.
The model file names no subsystems; reactions are grouped by the subsystem or pathway that their identifiers have in BiGG, VMH, KEGG or MetaCyc, so a group may be only a fragment of its pathway.

reaction | equation | compartment | EC | gene rule | PMID
THFGLUS: Tetrahydrofolate:L-glutamate gamma-ligase (ADP-forming) | ATP + L-Glutamate + 5,6,7,8-Tetrahydrofolate <=> ADP + H+ + Phosphate + Tetrahydrofolyl-[Glu](2) | cytosol | 6.3.2.17 | - | -
MTHFR2: _5,10-methylenetetrahydrofolate reductase (NADH) | 2 H+ + 5,10-Methylenetetrahydrofolate + NADH => 5-Methyltetrahydrofolate + NAD+ | cytosol | 1.5.1.20 | - | -
AKP1: alkaline phosphatase (Dihydroneopterin) | 2-Amino-4-hydroxy-6-(erythro-1,2,3-trihydroxypropyl)dihydropteridine triphosphate + 3 H2O => Dihydroneopterin + 2 H+ + 3 Phosphate | cytosol | 3.1.3.1 | - | -
DHNPA2: dihydroneopterin aldolase | Dihydroneopterin => 6-hydroxymethyl dihydropterin + Glycolaldehyde | cytosol | - | - | -
GCALDD: Glycolaldehyde dehydrogenase | Glycolaldehyde + H2O + NAD+ => Glycolate + 2 H+ + NADH | cytosol | 1.2.1.21 | - | -
FTHFL: formate-tetrahydrofolate ligase | ATP + Formate + 5,6,7,8-Tetrahydrofolate <=> 10-Formyltetrahydrofolate + ADP + Phosphate | cytosol | - | - | -
MTHFC: methenyltetrahydrofolate cyclohydrolase | H2O + 5,10-Methenyltetrahydrofolate <=> 10-Formyltetrahydrofolate + H+ | cytosol | 1.5.1.15, 3.5.4.9 | - | -
MTHFD: methylenetetrahydrofolate dehydrogenase (NADP) | 5,10-Methylenetetrahydrofolate + NADP+ <=> 5,10-Methenyltetrahydrofolate + NADPH | cytosol | 1.5.1.5 | - | -